One subsystem of iJN1463 (areias03/tmCOM), a genome-scale metabolic model of an organism or community that the file does not name: 3 reactions.
The model file names no subsystems; reactions are grouped by the subsystem or pathway that their identifiers have in BiGG, VMH, KEGG or MetaCyc, so a group may be only a fragment of its pathway.

- ATP C10H12N5O13P3 + CoA + Tetradecanoate (n-C14:0) → AMP C10H12N5O7P + Diphosphate + Tetradecanoyl-CoA (n-C14:0CoA) in the cytosol. Fatty acid  CoA ligase  tetradecanoate, no gene assigned.
- (S)-3-Hydroxybutanoyl-CoA ⇌ (R)-3-Hydroxybutyryl-CoA in the cytosol. 3 hydroxyacyl CoA dehydratase  3 hydroxybutanoyl CoA, no gene assigned.
- (R)-3-Hydroxybutyryl-CoA + H2O → (R)-3-Hydroxybutanoate + CoA + H+ in the cytosol. R hydroxy acyl CoA thioesterase  C40, no gene assigned.

Subsystem: Fatty Acid Degradation